One subsystem of EMBL GEMs Treponema denticola ATCC 35405, a genome-scale metabolic model of Treponema denticola ATCC 35405: 4 reactions.
The model file names no subsystems; reactions are grouped by the subsystem or pathway that their identifiers have in BiGG, VMH, KEGG or MetaCyc, so a group may be only a fragment of its pathway.

1. Palmitoyl CoA desaturase  n C160CoA   n C161CoA, EC 1.14.19.1
   H+ + Nicotinamide adenine dinucleotide phosphate - reduced + O2 + Palmitoyl-CoA (n-C16:0CoA) → 2 H2O + Hexadecenoyl-CoA (n-C16:1CoA) + Nicotinamide adenine dinucleotide phosphate  (cytosol)

2. PLIPA1E160, EC 3.1.1.32
   H2O + Phosphatidylethanolamine (dihexadecanoyl, n-C16:0) → 2-Acyl-sn-glycero-3-phosphoethanolamine (n-C16:0) + H+ + Hexadecanoate (n-C16:0)  (cytosol)

3. PLIPA1E180, EC 3.1.1.32
   H2O + Phosphatidylethanolamine (dioctadecanoyl, n-C18:0) → 2-Acyl-sn-glycero-3-phosphoethanolamine (n-C18:0) + H+ + Octadecanoate (n-C18:0)  (cytosol)

4. Fatty acid oxidation (octadecanoate)
   ATP + 9 Coenzyme A + 8 Flavin adenine dinucleotide oxidized + 8 H2O + 8 Nicotinamide adenine dinucleotide + Octadecanoate (n-C18:0) → 9 Acetyl-CoA + AMP + 8 Flavin adenine dinucleotide reduced + 8 H+ + 8 Nicotinamide adenine dinucleotide - reduced + Diphosphate  (cytosol)

Subsystem: Fatty Acid Metabolism